Murein Recycling in Escherichia coli str. K-12 substr. MG1655
Subsystem of m9-EX_glyc_e5.0-deletion_crpContext_Model (extrevaro/e-merlin), a genome-scale metabolic model of Escherichia coli str. K-12 substr. MG1655. It holds 27 reactions and 20 genes.
The model file names no subsystems; reactions are grouped by the subsystem or pathway that their identifiers have in BiGG, VMH, KEGG or MetaCyc, so a group may be only a fragment of its pathway.

- N-Acetyl-D-glucosamine(anhydrous)N-Acetylmuramyl-tetrapeptide + H2O → N-Acetyl-D-glucosamine + 1,6-anhydrous-N-Acetylmuramyl-tetrapeptide in the cytosol. N-Acetyl-D-glucosamine(anhydrous)N-Acetylmuramyl-tetrapeptide beta -1,4-N-acetylglucosaminidase, encoded by nagZ.
- N-Acetyl-D-glucosamine + ATP C10H12N5O13P3 → N-Acetyl-D-glucosamine 6-phosphate + ADP C10H12N5O10P2 + H+ in the cytosol. N-acetylglucosamine kinase (EC 2.7.1.59), encoded by nagK.
- 1,6-anhydrous-N-Acetylmuramyl-tetrapeptide + H2O → L-alanine-D-glutamate-meso-2,6-diaminoheptanedioate-D-alanine + 1,6-anhydrous-N-Acetylmuramate in the cytosol. Anhydrous-N-Acetylmuramyl-tetrapeptide amidase, encoded by ampD.
- L-alanine-D-glutamate-meso-2,6-diaminoheptanedioate-D-alanine + H2O → L-alanine-D-glutamate-meso-2,6-diaminoheptanedioate + D-Alanine in the cytosol. Tetrapeptide L,D-carboxypeptidase, encoded by ldcA.
- L-alanine-D-glutamate-meso-2,6-diaminoheptanedioate + H2O → Meso-2,6-Diaminoheptanedioate + L-alanine-D-glutamate in the cytosol. L-alanyl-gamma-D-glutamyl-meso-diaminopimelate hydrolase, encoded by mpaA.
- L-alanine-D-glutamate ⇌ L-alanine-L-glutamate in the cytosol. L-alanyl-gamma-glutamate epimerase (EC 5.1.1.20), encoded by ycjG.
- L-alanine-L-glutamate + H2O → L-Alanine + L-Glutamate in the cytosol. L-alanyl-gamma-L-glutamate peptidase (EC 3.4.13.18), encoded by pepD.
- 1,6-anhydrous-N-Acetylmuramate + ATP C10H12N5O13P3 + H2O → N-acetylmuramate 6-phosphate + ADP C10H12N5O10P2 + H+ in the cytosol. 1,6-anhydrous-N-Acetylmuramate kinase, encoded by anmK.
- 1,6-anhydrous-N-Acetylmuramyl-tetrapeptide + H2O → D-Alanine + 1,6-anhydrous-N-Acetylmuramyl-tripeptide in the cytosol. Anhydrous-N-Acetylmuramyl-tetrapeptide L,D-carboxypeptidase, encoded by ldcA.
- 1,6-anhydrous-N-Acetylmuramyl-tripeptide + H2O → L-alanine-D-glutamate-meso-2,6-diaminoheptanedioate + 1,6-anhydrous-N-Acetylmuramate in the cytosol. Anhydrous-N-Acetylmuramyl-tripeptide amidase, encoded by ampD.
- N-Acetyl-D-glucosamine(anhydrous)N-Acetylmuramyl-tetrapeptide + H2O → L-alanine-D-glutamate-meso-2,6-diaminoheptanedioate-D-alanine + N-Acetyl-D-glucosamine(anhydrous)N-Acetylmuramic acid in the cytosol. N-Acetyl-D-glucosamine(anhydrous)N-Acetylmuramyl-tetrapeptide amidase, encoded by ampD.
- N-Acetyl-D-glucosamine(anhydrous)N-Acetylmuramic acid + H2O → N-Acetyl-D-glucosamine + 1,6-anhydrous-N-Acetylmuramate in the cytosol. N-Acetyl-D-glucosamine(anhydrous)N-Acetylmuramyl beta -1,4-N-acetylglucosaminidase, encoded by nagZ.
- N-Acetyl-D-glucosamine(anhydrous)N-Acetylmuramyl-tetrapeptide + H2O → D-Alanine + N-Acetyl-D-glucosamine(anhydrous)N-Acetylmuramyl-tripeptide in the cytosol. N-Acetyl-D-glucosamine(anhydrous)N-Acetylmuramyl-tetrapeptide L,D-carboxypeptidase, encoded by ldcA.
- N-Acetyl-D-glucosamine(anhydrous)N-Acetylmuramyl-tripeptide + H2O → L-alanine-D-glutamate-meso-2,6-diaminoheptanedioate + N-Acetyl-D-glucosamine(anhydrous)N-Acetylmuramic acid in the cytosol. N-Acetyl-D-glucosamine(anhydrous)N-Acetylmuramyl-tripeptide amidase, encoded by ampD.
- N-Acetyl-D-glucosamine(anhydrous)N-Acetylmuramyl-tripeptide + H2O → N-Acetyl-D-glucosamine + 1,6-anhydrous-N-Acetylmuramyl-tripeptide in the cytosol. N-Acetyl-D-glucosamine(anhydrous)N-Acetylmuramyl-tripeptide beta -1,4-N-acetylglucosaminidase, encoded by nagZ.
- H2O + Two disacharide linked murein units, tripeptide crosslinked tripeptide (A2pm->A2pm) (middle of chain) → Two linked disacharide tripeptide murein units (uncrosslinked, middle of chain) in the periplasm. Murein L,D-endopeptidase (murein3px3p) (periplasm), no gene assigned.
- Two linked disacharide tripeptide murein units (uncrosslinked, middle of chain) → 2 N-Acetyl-D-glucosamine(anhydrous)N-Acetylmuramyl-tripeptide in the periplasm. Murein lytic transglycosylase (murein3p3p) (periplasm), encoded by emtA or mltF or mltB or mltA or mltC or slt.
- N-Acetyl-D-glucosamine(anhydrous)N-Acetylmuramyl-tripeptide + H2O → L-alanine-D-glutamate-meso-2,6-diaminoheptanedioate + N-Acetyl-D-glucosamine(anhydrous)N-Acetylmuramic acid in the periplasm. N-Acetyl-D-glucosamine(anhydrous)N-Acetylmuramyl-tripeptide amidase (periplasm), encoded by amiA or amiC or amiB.
- H2O + Two disacharide linked murein units, tripeptide crosslinked tetrapeptide (A2pm->D-ala) (middle of chain) → Two linked disacharide tetrapeptide and tripeptide murein units (uncrosslinked, middle of chain) in the periplasm. Murein D,D-endopeptidase (murein3px4p) (periplasm), encoded by pbpG or mepA or dacB.
- Two linked disacharide tetrapeptide and tripeptide murein units (uncrosslinked, middle of chain) → N-Acetyl-D-glucosamine(anhydrous)N-Acetylmuramyl-tripeptide + N-Acetyl-D-glucosamine(anhydrous)N-Acetylmuramyl-tetrapeptide in the periplasm. Murein lytic transglycosylase (murein4p3p) (periplasm), encoded by emtA or mltF or mltB or mltA or mltC or slt.
- N-Acetyl-D-glucosamine(anhydrous)N-Acetylmuramyl-tetrapeptide + H2O → L-alanine-D-glutamate-meso-2,6-diaminoheptanedioate-D-alanine + N-Acetyl-D-glucosamine(anhydrous)N-Acetylmuramic acid in the periplasm. N-Acetyl-D-glucosamine(anhydrous)N-Acetylmuramyl-tetrapeptide amidase (periplasm), encoded by amiA or amiC or amiB.
- H2O + Two disacharide linked murein units, pentapeptide crosslinked tetrapeptide (A2pm->D-ala) (middle of chain) → Two linked disacharide pentapeptide and tetrapeptide murein units (uncrosslinked, middle of chain) in the periplasm. Murein D,D-endopeptidase (murein5px4p) (periplasm), encoded by pbpG or mepA or dacB.
- H2O + Three disacharide linked murein units (tetrapeptide crosslinked tetrapeptide (A2pm->D-ala) & tetrapeptide corsslinked tetrapeptide (A2pm->D-ala)) (middle of chain) → Three disacharide linked murein units (tetrapeptide crosslinked tetrapeptide (A2pm->D-ala), one uncrosslinked tetrapaptide) (middle of chain) in the periplasm. Murein D,D-endopeptidase (murein4px4px4p) (periplasm), encoded by pbpG or mepA or dacB.
- Three disacharide linked murein units (tetrapeptide crosslinked tetrapeptide (A2pm->D-ala), one uncrosslinked tetrapaptide) (middle of chain) → N-Acetyl-D-glucosamine(anhydrous)N-Acetylmuramyl-tetrapeptide + Two disacharide linked murein units, tetrapeptide corsslinked tetrapeptide (A2pm->D-ala) (middle of chain) in the periplasm. Murein lytic transglycosylase (murein4px4p4p) (periplasm), encoded by emtA or mltF or mltB or mltA or mltC or slt.
- H2O + Two disacharide linked murein units, tetrapeptide corsslinked tetrapeptide (A2pm->D-ala) (middle of chain) → Two linked disacharide tetrapeptide murein units (uncrosslinked, middle of chain) in the periplasm. Murein D,D-endopeptidase (murein4px4p) (periplasm), encoded by pbpG or mepA or dacB.
- Two linked disacharide tetrapeptide murein units (uncrosslinked, middle of chain) → 2 N-Acetyl-D-glucosamine(anhydrous)N-Acetylmuramyl-tetrapeptide in the periplasm. Murein lytic transglycosylase (murein4p4p) (periplasm), encoded by emtA or mltF or mltB or mltA or mltC or slt.
- H2O + UDP-N-acetylmuramoyl-L-alanyl-D-gamma-glutamyl-meso-2,6-diaminopimelate-D-alanine → D-Alanine + UDP-N-acetylmuramoyl-L-alanyl-D-gamma-glutamyl-meso-2,6-diaminopimelate in the cytosol. UDP-N-acetylmuramoyl-L-alanyl-D-gamma-glutamyl-meso-2,6-diaminopimelate-D-alanine L,D-carboxypeptidase, encoded by ldcA.

Genes: nagK, ldcA, nagZ, ycjG, ampD, amiA, amiC, amiB, anmK, mpaA, pepD, pbpG, mepA, dacB, emtA, mltF, mltB, mltA, mltC, slt